C5-Branched dibasic acid metabolism - Candidatus Carsonella ruddii HT
KEGG pathway crt00660
Organism: Candidatus Carsonella ruddii HT (Prokaryotes > Bacteria > other Gammaproteobacteria > Carsonella)
The steps and any description are KEGG's general ones. This genome's genes are matched to them by orthology.
Class: Metabolism > Carbohydrate metabolism

## Isoleucine biosynthesis, pyruvate => 2-oxobutanoate (module M00535, partly present)
Step 1: Pyruvate => (R)-2-Methylmalate. Reaction R07399. No gene is listed for this step.
Step 2: (R)-2-Methylmalate <=> 2-Methylmaleate. (R)-2-Methylmalate <=> 2-Methylmaleate + H2O (R03896, EC 4.2.1.35). Catalysed by 3-isopropylmalate/(R)-2-methylmalate dehydratase large subunit: leuC (A355_096); 3-isopropylmalate/(R)-2-methylmalate dehydratase small subunit: leuD (A355_097).
Step 3: 2-Methylmaleate <=> D-erythro-3-Methylmalate. 2-Methylmaleate + H2O <=> D-erythro-3-Methylmalate (R03898, EC 4.2.1.35). Catalysed by 3-isopropylmalate/(R)-2-methylmalate dehydratase large subunit: leuC; 3-isopropylmalate/(R)-2-methylmalate dehydratase small subunit: leuD.
Step 4: D-erythro-3-Methylmalate <=> 2-Oxobutanoate. 2-Oxobutanoate + CO2 + NADH + H+ <=> D-erythro-3-Methylmalate + NAD+ (R00994, EC 1.1.1.85). Catalysed by 3-isopropylmalate dehydrogenase: leuB (A355_098).

## Further reactions
- Pyruvate => (S)-2-Acetolactate. (S)-2-Acetolactate + CO2 <=> 2 Pyruvate (R00226, EC 2.2.1.6). Catalysed by acetolactate synthase I/II/III large subunit: ilvI (A355_0155).
- Itaconate <=> Itaconyl-CoA. ATP + Itaconate + CoA <=> ADP + Orthophosphate + Itaconyl-CoA (R02404, EC 6.2.1.5). Catalysed by succinyl-CoA synthetase alpha subunit: sucD (A355_0118); succinyl-CoA synthetase beta subunit: sucC (A355_0119).
